pyruvate fermentation to (S)-acetoin in an organism or community that the file does not name
Subsystem of agita_genomic (mishakula-group/Dechloromonas_agitata_GSM), a genome-scale metabolic model of an organism or community that the file does not name. It holds 7 reactions and 4 genes.

1. pyruvate:pyruvate acetaldehydetransferase (decarboxylating), EC 2.2.1.6, 4.1.3.18
   H+-c0 + 2 Pyruvate-c0 -> CO2-c0 + ALCTT  (cytosol)
   Genes: (NZ_KI912532_1_2337669_2335999 or NZ_KI912532_1_3446286_3444598) and NZ_KI912532_1_3444569_3444081

2. 2-Acetolactate pyruvate-lyase (carboxylating), EC 2.2.1.6, 4.1.3.18
   ALCTT + TPP-c0 <-> Pyruvate-c0 + 2-Hydroxyethyl-ThPP-c0  (cytosol)
   Genes: (NZ_KI912532_1_2337669_2335999 or NZ_KI912532_1_3446286_3444598) and NZ_KI912532_1_3444569_3444081

3. (S)-2-Aceto-2-hydroxybutanoate pyruvate-lyase (carboxylating), EC 2.2.1.6, 4.1.3.18
   2-Hydroxyethyl-ThPP-c0 + 2-Oxobutyrate-c0 <-> TPP-c0 + 2-Aceto-2-hydroxybutanoate  (cytosol)
   Genes: (NZ_KI912532_1_2337669_2335999 or NZ_KI912532_1_3446286_3444598) and NZ_KI912532_1_3444569_3444081

4. pyruvate:thiamin diphosphate acetaldehydetransferase (decarboxylating), EC 1.2.4.1
   H+-c0 + Pyruvate-c0 + TPP-c0 -> CO2-c0 + 2-Hydroxyethyl-ThPP-c0  (cytosol)
   Genes: NZ_KI912532_1_1383531_1382638 and (NZ_KI912532_1_2337669_2335999 or NZ_KI912532_1_3446286_3444598) and NZ_KI912532_1_3444569_3444081

5. (S)-2-Acetolactate pyruvate-lyase (carboxylating), EC 2.2.1.6, 4.1.3.18
   TPP-c0 + (S)-2-Acetolactate-c0 <-> Pyruvate-c0 + 2-Hydroxyethyl-ThPP-c0  (cytosol)
   Genes: (NZ_KI912532_1_2337669_2335999 or NZ_KI912532_1_3446286_3444598) and NZ_KI912532_1_3444569_3444081

6. pyruvate:2-oxobutanoate acetaldehydetransferase (decarboxylating), EC 2.2.1.6, 4.1.3.18
   H+-c0 + Pyruvate-c0 + 2-Oxobutyrate-c0 -> CO2-c0 + 2-Aceto-2-hydroxybutanoate  (cytosol)
   Genes: (NZ_KI912532_1_2337669_2335999 or NZ_KI912532_1_3446286_3444598) and NZ_KI912532_1_3444569_3444081

7. pyruvate:pyruvate acetaldehydetransferase (decarboxylating), EC 2.2.1.6, 4.1.3.18
   H+-c0 + 2 Pyruvate-c0 -> CO2-c0 + (S)-2-Acetolactate-c0  (cytosol)
   Genes: (NZ_KI912532_1_2337669_2335999 or NZ_KI912532_1_3446286_3444598) and NZ_KI912532_1_3444569_3444081

Genes: NZ_KI912532_1_2337669_2335999, NZ_KI912532_1_3446286_3444598, NZ_KI912532_1_3444569_3444081, NZ_KI912532_1_1383531_1382638